Model Exported from COBRA Toolbox (emilpaulitz/PCM): MetaCyc:L-phenylalanine biosynthesis III (cytosolic, plants)
Organism: Arabidopsis thaliana
12 reactions and 6 genes.

1. prephenate hydro-lyase (decarboxylating; phenylpyruvate-forming), EC 4.2.1.91, 4.2.1.51
   H+, proton + Prephenate + 77.7812 prot_Q9SGD6 => H2O, water + Phenylpyruvate + CO2, carbon dioxide  (chloroplast)
   Genes: ADT6 [At1g08250]

2. prephenate hydro-lyase (decarboxylating; phenylpyruvate-forming) (reversible), EC 4.2.1.91, 4.2.1.51
   H2O, water + Phenylpyruvate + CO2, carbon dioxide + 2.04016 prot_Q9SGD6 => H+, proton + Prephenate  (chloroplast)
   Genes: ADT6 [At1g08250]

3. prephenate hydro-lyase (decarboxylating; phenylpyruvate-forming), EC 4.2.1.91, 4.2.1.51
   H+, proton + Prephenate + 75.7031 prot_Q9SA96 => H2O, water + Phenylpyruvate + CO2, carbon dioxide  (chloroplast)
   Genes: ADT1 [At1g11790]

4. prephenate hydro-lyase (decarboxylating; phenylpyruvate-forming) (reversible), EC 4.2.1.91, 4.2.1.51
   H2O, water + Phenylpyruvate + CO2, carbon dioxide + 1.98566 prot_Q9SA96 => H+, proton + Prephenate  (chloroplast)
   Genes: ADT1 [At1g11790]

5. prephenate hydro-lyase (decarboxylating; phenylpyruvate-forming), EC 4.2.1.91, 4.2.1.51
   H+, proton + Prephenate + 80.0382 prot_Q9ZUY3 => H2O, water + Phenylpyruvate + CO2, carbon dioxide  (chloroplast)
   Genes: PD1 [At2g27820]

6. prephenate hydro-lyase (decarboxylating; phenylpyruvate-forming) (reversible), EC 4.2.1.91, 4.2.1.51
   H2O, water + Phenylpyruvate + CO2, carbon dioxide + 2.09936 prot_Q9ZUY3 => H+, proton + Prephenate  (chloroplast)
   Genes: PD1 [At2g27820]

7. prephenate hydro-lyase (decarboxylating; phenylpyruvate-forming), EC 4.2.1.91, 4.2.1.51
   H+, proton + Prephenate + 73.1163 prot_Q9SSE7 => H2O, water + Phenylpyruvate + CO2, carbon dioxide  (chloroplast)
   Genes: ADT2 [At3g07630]

8. prephenate hydro-lyase (decarboxylating; phenylpyruvate-forming) (reversible), EC 4.2.1.91, 4.2.1.51
   H2O, water + Phenylpyruvate + CO2, carbon dioxide + 1.91781 prot_Q9SSE7 => H+, proton + Prephenate  (chloroplast)
   Genes: ADT2 [At3g07630]

9. prephenate hydro-lyase (decarboxylating; phenylpyruvate-forming), EC 4.2.1.91, 4.2.1.51
   H+, proton + Prephenate + 79.7309 prot_O22241 => H2O, water + Phenylpyruvate + CO2, carbon dioxide  (chloroplast)
   Genes: ADT4 [At3g44720]

10. prephenate hydro-lyase (decarboxylating; phenylpyruvate-forming) (reversible), EC 4.2.1.91, 4.2.1.51
   H2O, water + Phenylpyruvate + CO2, carbon dioxide + 2.0913 prot_O22241 => H+, proton + Prephenate  (chloroplast)
   Genes: ADT4 [At3g44720]

11. prephenate hydro-lyase (decarboxylating; phenylpyruvate-forming), EC 4.2.1.91, 4.2.1.51
   H+, proton + Prephenate + 79.7361 prot_Q9FNJ8 => H2O, water + Phenylpyruvate + CO2, carbon dioxide  (chloroplast)
   Genes: ADT5 [At5g22630]

12. prephenate hydro-lyase (decarboxylating; phenylpyruvate-forming) (reversible), EC 4.2.1.91, 4.2.1.51
   H2O, water + Phenylpyruvate + CO2, carbon dioxide + 2.09144 prot_Q9FNJ8 => H+, proton + Prephenate  (chloroplast)
   Genes: ADT5 [At5g22630]

Genes: ADT6, ADT1, PD1, ADT2, ADT4, ADT5